One subsystem of S1SBMLmodel (Benjamin-Reyes-S/MitoCore-curation-workflow), a genome-scale metabolic model of Homo sapiens: 3 reactions and 6 genes.

1. HEX1 ATP + alpha-D-Glucose --> ADP + alpha-D-Glucose 6-phosphate, EC 2.7.1.1, 2.7.1.2
   ATP + D-Glucose -> H + ADP + D-Glucose 6-phosphate  (cytosol)
   Genes: HK1 or HK2 or HK3 or GCK

2. PFK ATP + beta-D-Fructose 6-phosphate --> ADP + beta-D-Fructose 1,6-bisphosphate, EC 2.7.1.11
   ATP + D-Fructose 6-phosphate -> H + ADP + D-Fructose 1,6-bisphosphate  (cytosol)
   Genes: PFKM

3. r0122  GDP + Phosphoenolpyruvate --> GTP + Pyruvate, EC 2.7.1.40
   H + Phosphoenolpyruvate + GDP -> Pyruvate + GTP  (cytosol)
   Genes: PKM

Genes: HK1, HK2, HK3, GCK, PFKM, PKM

Subsystem: Glycolysis